A KEGG organism pathway
Organism: Rhodococcus sp. DMU1 (Prokaryotes > Bacteria > Actinomycetota > Rhodococcus)
Projected from a reference pathway through KEGG orthologs, so not all of it need apply to this organism.
Only part of this genome's gene assignments is listed here.

## Reaction sequence 1 (genes listed for only part of it)
(1) 5-Phospho-alpha-D-ribose 1-diphosphate <=> 1-(5-Phospho-D-ribosyl)-ATP. Reaction R01071.
(2) 1-(5-Phospho-D-ribosyl)-ATP => Phosphoribosyl-AMP. Reaction R04035.
(3) Phosphoribosyl-AMP => 5-(5-Phospho-D-ribosylaminoformimino)-1-(5-phosphoribosyl)-imidazole-4-carboxamide. Phosphoribosyl-AMP + H2O <=> 5-(5-Phospho-D-ribosylaminoformimino)-1-(5-phosphoribosyl)-imidazole-4-carboxamide (R04037, EC 3.5.4.19). Catalysed by phosphoribosyl-AMP cyclohydrolase: hisI (HFP48_15425).
(4) 5-(5-Phospho-D-ribosylaminoformimino)-1-(5-phosphoribosyl)-imidazole-4-carboxamide => N-(5'-Phospho-D-1'-ribulosylformimino)-5-amino-1-(5''-phospho-D-ribosyl)-4-imidazolecarboxamide. Reaction R04640.
(5) N-(5'-Phospho-D-1'-ribulosylformimino)-5-amino-1-(5''-phospho-D-ribosyl)-4-imidazolecarboxamide => D-erythro-1-(Imidazol-4-yl)glycerol 3-phosphate. N-(5'-Phospho-D-1'-ribulosylformimino)-5-amino-1-(5''-phospho-D-ribosyl)-4-imidazolecarboxamide + L-Glutamine <=> D-erythro-1-(Imidazol-4-yl)glycerol 3-phosphate + 1-(5'-Phosphoribosyl)-5-amino-4-imidazolecarboxamide + L-Glutamate (R04558, EC 4.3.2.10). Catalysed by imidazole glycerol-phosphate synthase subunit HisF: hisF (HFP48_15430); imidazole glycerol-phosphate synthase subunit HisH: hisH (HFP48_15450).
(6) D-erythro-1-(Imidazol-4-yl)glycerol 3-phosphate => 3-(Imidazol-4-yl)-2-oxopropyl phosphate. Reaction R03457.
(7) 3-(Imidazol-4-yl)-2-oxopropyl phosphate <=> L-Histidinol phosphate. Reaction R03243.
(8) L-Histidinol phosphate => L-Histidinol. L-Histidinol phosphate + H2O <=> L-Histidinol + Orthophosphate (R03013, EC 3.1.3.15). Catalysed by histidinol-phosphatase: hisN (HFP48_17365).
(9) L-Histidinol => L-Histidinal. L-Histidinol + NAD+ <=> L-Histidinal + NADH + H+ (R03012, EC 1.1.1.23). Catalysed by histidinol dehydrogenase: hisD (HFP48_15475).
(10) L-Histidinal => L-Histidine. L-Histidinal + H2O + NAD+ <=> L-Histidine + NADH + H+ (R01163, EC 1.1.1.23). Catalysed by histidinol dehydrogenase: hisD.

## Further reactions
L-Histidine => Urocanate. L-Histidine <=> Urocanate + Ammonia (R01168, EC 4.3.1.3). Catalysed by histidine ammonia-lyase: hutH (HFP48_20525).
N-Formimino-L-glutamate => L-Glutamate. N-Formimino-L-glutamate + H2O <=> L-Glutamate + Formamide (R02285, EC 3.5.3.8). Catalysed by formiminoglutamase: hutG (HFP48_20515).
L-Glutamate + L-Cysteine => gamma-L-Glutamyl-L-cysteine. ATP + L-Glutamate + L-Cysteine <=> ADP + Orthophosphate + gamma-L-Glutamyl-L-cysteine (R00894, EC 6.3.2.2). Catalysed by glutamate---cysteine ligase: egtA (HFP48_08025).
gamma-L-Glutamyl-S-(hercyn-2-yl)-L-cysteine S-oxide => S-(Hercyn-2-yl)-L-cysteine S-oxide. gamma-L-Glutamyl-S-(hercyn-2-yl)-L-cysteine S-oxide + H2O <=> S-(Hercyn-2-yl)-L-cysteine S-oxide + L-Glutamate (R11021, EC 3.5.1.118). Catalysed by gamma-glutamyl hercynylcysteine S-oxide hydrolase: egtC (HFP48_08035).

Name of this pathway: Histidine metabolism - Rhodococcus sp. DMU1
KEGG pathway rhdm00340
Class: Metabolism > Amino acid metabolism

## Modules complete in this genome
Histidine biosynthesis, PRPP => histidine (M00026)
